Path2Models BMID000000140816: Ubiquinone and other terpenoid-quinone biosynthesis
Organism: Bifidobacterium longum subsp. longum (strain ATCC 15707 / DSM 20219 / JCM 1217 / NCTC 11818 / E194b)
5 reactions and 4 genes.
The model assigns no subsystems; reactions are grouped by the KEGG pathway of their KEGG reaction, so a group may be only a fragment of its pathway. Arrows are two-way because the pipeline did not curate directions.

1. 2-polyprenylphenol,NADPH:oxygen oxidoreductase (6-hydroxylating)
   H2O + NADP(+) + 2-Polyprenyl-6-hydroxyphenol <-> H(+) + dioxygen + 2-Polyprenylphenol + NADPH  (intracellular)
   Genes: BLLJ_RS01060 [BLLJ_0206]

2. R04987, EC 1.14.13.-
   3-(all-trans-octaprenyl)benzene-1,2-diol + H2O + NADP(+) <-> H(+) + 2-octaprenylphenol + dioxygen + NADPH  (intracellular)
   Genes: BLLJ_RS01060 [BLLJ_0206]

3. all-trans-polyprenyl diphosphate:1,4-dihydroxy-2-naphthoate polyprenyltransferase, EC 2.5.1.74
   1,4-dihydroxy-2-naphthoate + all-trans-Octaprenyl diphosphate <-> diphosphate(3-) + CO(2) + 2-Demethylmenaquinone  (intracellular)
   Genes: menA [BLLJ_1609]

4. R06858, EC 2.5.1.-
   1,4-dihydroxy-2-naphthoate + Phytyl diphosphate <-> diphosphate(3-) + CO(2) + demethylphylloquinone  (intracellular)
   Genes: menA [BLLJ_1609]

5. L-tyrosine:2-oxoglutarate aminotransferase, EC 2.6.1.1, 2.6.1.5, 2.6.1.57, 2.6.1.9
   2-oxoglutarate + L-tyrosine zwitterion <-> 3-(4-hydroxyphenyl)pyruvate + L-glutamate  (intracellular)
   Genes: BLLJ_RS04260 [BLLJ_0831] or BLLJ_RS06705 [BLLJ_1302]

Genes: BLLJ_RS01060, menA, BLLJ_RS04260, BLLJ_RS06705